Glyoxylate and dicarboxylate metabolism in Buchnera aphidicola (Cinara tujafilina)
Subsystem of Path2Models BMID000000140696, a genome-scale metabolic model of Buchnera aphidicola (Cinara tujafilina). It holds 3 reactions and 3 genes.
The model assigns no subsystems; reactions are grouped by the KEGG pathway of their KEGG reaction, so a group may be only a fragment of its pathway. Arrows are two-way because the pipeline did not curate directions.

1. N-Formyl-L-methionine amidohydrolase (MNXR7341_i), EC 3.5.1.31
   H2O + N-formyl-L-methioninate <-> formate + L-methionine zwitterion  (intracellular)
   Genes: MetaCyc_BU496_MONOMER

2. 5,10-Methylenetetrahydrofolate:glycine hydroxymethyltransferase (MNXR2619_i), EC 2.1.2.1
   (6R)-5,10-methylenetetrahydrofolate + H2O + glycine <-> L-serine + (6S)-5,6,7,8-tetrahydrofolate  (intracellular)
   Genes: BCTU_189 or MetaCyc_BU289_MONOMER

3. L-Serine:glyoxylate aminotransferase (MNXR5465_i), EC 2.6.1.45
   L-serine + glyoxylate <-> glycine + 3-hydroxypyruvate  (intracellular)
   Genes: BCTU_189